# Cardiolipin Biosynthesis CL(i-13:0/a-13:0/i-21:0/i-17:0)[rac] (SMP0357763)

Organism: Homo sapiens
Category: Metabolite Pathway / Metabolic

## Summary
Cardiolipin (CL) is an important component of the inner mitochondrial membrane where it constitutes about 20% of the total lipid composition. It is essential for the optimal function of numerous enzymes that are involved in mitochondrial energy metabolism (Wikipedia). Cardiolipin biosynthesis occurs mainly in the mitochondria, but there also exists an alternative synthesis route for CDP-diacylglycerol that takes place in the endoplasmic reticulum. This second route may supplement this pathway. All membrane-localized enzymes are coloured dark green in the image. First, dihydroxyacetone phosphate (or glycerone phosphate) from glycolysis is used by the cytosolic enzyme glycerol-3-phosphate dehydrogenase [NAD(+)] to synthesize sn-glycerol 3-phosphate. Second, the mitochondrial outer membrane enzyme glycerol-3-phosphate acyltransferase esterifies an acyl-group to the sn-1 position of sn-glycerol 3-phosphate to form 1-acyl-sn-glycerol 3-phosphate (lysophosphatidic acid or LPA). Third, the enzyme 1-acyl-sn-glycerol-3-phosphate acyltransferase converts LPA into phosphatidic acid (PA or 1,2-diacyl-sn-glycerol 3-phosphate) by esterifying an acyl-group to the sn-2 position of the glycerol backbone. PA is then transferred to the inner mitochondrial membrane to continue cardiolipin synthesis. Fourth, magnesium-dependent phosphatidate cytidylyltransferase catalyzes the conversion of PA into CDP-diacylglycerol. Fifth, CDP-diacylglycerol--glycerol-3-phosphate 3-phosphatidyltransferase synthesizes phosphatidylglycerophosphate (PGP). Sixth, phosphatidylglycerophosphatase and protein-tyrosine phosphatase dephosphorylates PGP to form phosphatidylglycerol (PG). Last, cardiolipin synthase catalyzes the synthesis of cardiolipin by transferring a phosphatidyl group from a second CDP-diacylglycerol to PG. It requires a divalent metal cation cofactor.

## Reactions among these elements
1. Dihydroxyacetone phosphate + NADH => Glycerol 3-phosphate + NAD; catalysed by Glycerol-3-phosphate dehydrogenase [NAD(+)], cytoplasmic (GPD1)
2. Isotridecanoyl-CoA + Glycerol 3-phosphate => Coenzyme A + LysoPA(i-13:0/0:0); catalysed by Glycerol-3-phosphate acyltransferase (GPAM)
3. LysoPA(i-13:0/0:0) + Anteisotridecanoyl-CoA => PA(i-13:0/a-13:0) + Coenzyme A; catalysed by 1-Acyl-sn-glycerol-3-phosphate acyltransferase epsilon (AGPAT5)
4. Cytidine triphosphate + PA(i-13:0/a-13:0) => Pyrophosphate + CDP-DG(i-13:0/a-13:0); catalysed by Phosphatidate cytidylyltransferase 2 (CDS2)
5. CDP-DG(i-13:0/a-13:0) + Glycerol 3-phosphate => PGP(i-13:0/a-13:0) + Cytidine monophosphate; catalysed by CDP-diacylglycerol--glycerol-3-phosphate 3-phosphatidyltransferase, mitochondrial (PGS1)

## Proteins
Glycerol-3-phosphate dehydrogenase [NAD(+)], cytoplasmic (GPD1, P21695); 1-Acyl-sn-glycerol-3-phosphate acyltransferase epsilon (AGPAT5, Q9NUQ2); Phosphatidate cytidylyltransferase 2 (CDS2, O95674); CDP-diacylglycerol--glycerol-3-phosphate 3-phosphatidyltransferase, mitochondrial (PGS1, Q32NB8); Phosphatidylglycerophosphatase and protein-tyrosine phosphatase 1 (PTPMT1, Q8WUK0); Cardiolipin synthase (CRLS1, Q9UJA2); Glycerol-3-phosphate acyltransferase

## Genes in the diagram
GPAM

## Metabolites
Anteisotridecanoyl-CoA; CDP-DG(i-13:0/a-13:0); CDP-DG(i-21:0/i-17:0); Coenzyme A; Cytidine monophosphate; Cytidine triphosphate; Dihydroxyacetone phosphate; Glycerol 3-phosphate; Hydrogen Ion; Isotridecanoyl-CoA; LysoPA(i-13:0/0:0); NAD; NADH; PA(i-13:0/a-13:0); PG(16:0/16:0); PGP(i-13:0/a-13:0); Phosphate; Pyrophosphate; Water

## References
PMID 16678169, PMID 21173190, PMID 22409430, PMID 18238778, PMID 24549054, PMID 7772607, PMID 14702039, PMID 17974005